Cardiolipin Biosynthesis CL(13:0/15:0/i-15:0/i-21:0) (SMP0304096)

Organism: Mus musculus
Category: Metabolite Pathway / Metabolic

Description
Cardiolipin (CL) is an important component of the inner mitochondrial membrane where it constitutes about 20% of the total lipid composition. It is essential for the optimal function of numerous enzymes that are involved in mitochondrial energy metabolism (Wikipedia). Cardiolipin biosynthesis occurs mainly in the mitochondria, but there also exists an alternative synthesis route for CDP-diacylglycerol that takes place in the endoplasmic reticulum. This second route may supplement this pathway. All membrane-localized enzymes are coloured dark green in the image. First, dihydroxyacetone phosphate (or glycerone phosphate) from glycolysis is used by the cytosolic enzyme glycerol-3-phosphate dehydrogenase [NAD(+)] to synthesize sn-glycerol 3-phosphate. Second, the mitochondrial outer membrane enzyme glycerol-3-phosphate acyltransferase esterifies an acyl-group to the sn-1 position of sn-glycerol 3-phosphate to form 1-acyl-sn-glycerol 3-phosphate (lysophosphatidic acid or LPA). Third, the enzyme 1-acyl-sn-glycerol-3-phosphate acyltransferase converts LPA into phosphatidic acid (PA or 1,2-diacyl-sn-glycerol 3-phosphate) by esterifying an acyl-group to the sn-2 position of the glycerol backbone. PA is then transferred to the inner mitochondrial membrane to continue cardiolipin synthesis. Fourth, magnesium-dependent phosphatidate cytidylyltransferase catalyzes the conversion of PA into CDP-diacylglycerol. Fifth, CDP-diacylglycerol--glycerol-3-phosphate 3-phosphatidyltransferase synthesizes phosphatidylglycerophosphate (PGP). Sixth, phosphatidylglycerophosphatase and protein-tyrosine phosphatase dephosphorylates PGP to form phosphatidylglycerol (PG). Last, cardiolipin synthase catalyzes the synthesis of cardiolipin by transferring a phosphatidyl group from a second CDP-diacylglycerol to PG. It requires a divalent metal cation cofactor.

References
PMID 3027100, PMID 3755721, PMID 3015943, PMID 1721057, PMID 16682971, PMID 16141072